Path2Models BMID000000141046: Alanine, aspartate and glutamate metabolism
Organism: Bordetella petrii (strain ATCC BAA-461 / DSM 12804 / CCUG 43448)
30 reactions and 60 genes.
The model assigns no subsystems; reactions are grouped by the KEGG pathway of their KEGG reaction, so a group may be only a fragment of its pathway. Arrows are two-way because the pipeline did not curate directions.

- H2O + L-glutamine zwitterion + 5-phosphoribosyl diphosphate <-> diphosphate(3-) + 5-phosphonato-D-ribosylaminium(1-) + L-glutamate in the intracellular. 5-phosphoribosylamine:diphosphate phospho-alpha-D-ribosyltransferase (glutamate-amidating) (EC 2.4.2.14), encoded by Bpet2164 or MetaCyc_GJBO_2190_MONOMER.
- H2O + 2 ATP + L-glutamine zwitterion + bicarbonate <-> 2 H(+) + carbamoyl phosphate(2-) + 2 ADP + L-glutamate + phosphate in the intracellular. hydrogen-carbonate:L-glutamine amido-ligase (ADP-forming, carbamate-phosphorylating) (EC 6.3.5.5), encoded by Bpet3543 or Bpet3544 or MetaCyc_GJBO_3596_MONOMER or MetaCyc_GJBO_3597_MONOMER.
- H(+) + N-carbamoyl-L-aspartate(2-) + phosphate <-> carbamoyl phosphate(2-) + L-aspartate(1-) in the intracellular. carbamoyl-phosphate:L-aspartate carbamoyltransferase (EC 2.1.3.2), encoded by Bpet2050 or MetaCyc_GJBO_2076_MONOMER.
- H(+) + IMP(2-) + L-aspartate(1-) + GTP <-> 2 H(+) + GDP(2-) + N(6)-(1,2-dicarboxylatoethyl)-AMP(4-) + phosphate in the intracellular. IMP:L-aspartate ligase (GDP-forming) (EC 6.3.4.4), encoded by Bpet2031 or MetaCyc_GJBO_2056_MONOMER.
- AMP + fumarate(2-) <-> N(6)-(1,2-dicarboxylatoethyl)-AMP(4-) in the intracellular. N6-(1,2-dicarboxyethyl)AMP AMP-lyase (fumarate-forming) (EC 4.3.2.2), encoded by Bpet2724 or MetaCyc_GJBO_2756_MONOMER.
- H2O + ATP + L-glutamine zwitterion + L-aspartate(1-) <-> H(+) + diphosphate(3-) + AMP + L-asparagine zwitterion + L-glutamate in the intracellular. L-aspartate:L-glutamine amido-ligase (AMP-forming) (EC 6.3.5.4), encoded by Bpet1328 or Bpet4026 or Bpet4973 or Bpet0152 or Bpet0153 or MetaCyc_GJBO_1344_MONOMER or MetaCyc_GJBO_4089_MONOMER.
- NH4(+) + L-aspartate(1-) <-> L-asparagine zwitterion + H2O in the intracellular. L-Asparagine amidohydrolase (EC 3.5.1.1, 3.5.1.38, 3.5.5.4), encoded by Bpet4973 or Bpet1328 or Bpet4026 or MetaCyc_GJBO_1816_MONOMER or MetaCyc_GJBO_5048_MONOMER.
- H(+) + diphosphate(3-) + AMP + L-asparagine zwitterion <-> NH4(+) + ATP + L-aspartate(1-) in the intracellular. L-aspartate:ammonia ligase (AMP-forming) (EC 6.3.1.1, 6.3.5.4), encoded by Bpet1328 or Bpet4026 or Bpet4973 or MetaCyc_GJBO_1344_MONOMER or MetaCyc_GJBO_4089_MONOMER.
- D-aspartate(1-) <-> L-aspartate(1-) in the intracellular. aspartate racemase (EC 5.1.1.13), encoded by Bpet2326.
- H2O + dioxygen + L-aspartate(1-) <-> NH4(+) + hydrogen peroxide + oxaloacetate in the intracellular. L-Aspartic acid:oxygen oxidoreductase (deaminating) (EC 1.4.3.15, 1.4.3.16, 1.4.3.2), encoded by Bpet4878.
- H2O + NAD(+) + L-glutamate <-> H(+) + NADH(2-) + NH4(+) + 2-oxoglutarate in the intracellular. L-glutamate:NAD+ oxidoreductase (deaminating) (EC 1.4.1.2, 1.4.1.3, 1.4.1.4), encoded by Bpet2493 or Bpet0421 or Bpet0152 or Bpet0153 or Bpet3801 or Bpet4447.
- oxaloacetate + L-glutamate <-> 2-oxoglutarate + L-aspartate(1-) in the intracellular. L-Aspartate:2-oxoglutarate aminotransferase (EC 2.6.1.1), encoded by Bpet3801 or Bpet4447 or MetaCyc_GJBO_3684_MONOMER or MetaCyc_GJBO_3860_MONOMER or MetaCyc_GJBO_4515_MONOMER or MetaCyc_GJBO_5054_MONOMER.
- H(+) + 2-oxoglutarate + L-glutamine zwitterion + NADPH <-> NADP(+) + 2 L-glutamate in the intracellular. L-Glutamate:NADP+ oxidoreductase (transaminating) (EC 1.4.1.13), encoded by Bpet0152 or Bpet0153 or Bpet0421 or Bpet2493 or Bpet3801 or Bpet4447 or Bpet1328 or Bpet4026 or MetaCyc_GJBO_153_MONOMER or MetaCyc_GJBO_154_MONOMER.
- H(+) + NADH(2-) + 2-oxoglutarate + L-glutamine zwitterion <-> NAD(+) + 2 L-glutamate in the intracellular. L-glutamate:NAD+ oxidoreductase (transaminating) (EC 1.4.1.14), encoded by Bpet0152 or Bpet0153 or Bpet0421 or Bpet2493 or Bpet3801 or Bpet4447 or Bpet1328 or Bpet4026.
- H2O + NADP(+) + L-glutamate <-> H(+) + NH4(+) + 2-oxoglutarate + NADPH in the intracellular. L-Glutamate:NADP+ oxidoreductase (deaminating) (EC 1.4.1.13, 1.4.1.2, 1.4.1.3, 1.4.1.4), encoded by Bpet2493 or Bpet0421 or Bpet0152 or Bpet0153 or Bpet3801 or Bpet4447 or MetaCyc_GJBO_153_MONOMER or MetaCyc_GJBO_154_MONOMER or MetaCyc_GJBO_424_MONOMER or MetaCyc_GJBO_2520_MONOMER.
- 4-oxobutanoate + L-glutamate <-> 4-aminobutanoate + 2-oxoglutarate in the intracellular. 4-aminobutanoate:2-oxoglutarate aminotransferase (EC 2.6.1.19), encoded by Bpet3083 or Bpet3403 or Bpet3097 or MetaCyc_GJBO_3118_MONOMER or MetaCyc_GJBO_3450_MONOMER.
- 4-oxobutanoate + L-alanine zwitterion <-> 4-aminobutanoate + pyruvate in the intracellular. 4-aminobutyrate transaminase (pyruvate dependent) (EC 2.6.1.-, 2.6.1.96), encoded by Bpet3097 or Bpet3083 or Bpet3403.
- pyruvate + glycine <-> L-alanine zwitterion + glyoxylate in the intracellular. L-Alanine:glyoxylate aminotransferase (EC 2.6.1.44), encoded by Bpet4350 or MetaCyc_GJBO_4931_MONOMER.
- pyruvate + L-glutamate <-> 2-oxoglutarate + L-alanine zwitterion in the intracellular. L-Alanine:2-oxoglutarate aminotransferase (EC 2.6.1.2), encoded by Bpet4350 or Bpet3801 or Bpet4447.
- H2O + L-alanine zwitterion + NAD(+) <-> H(+) + NADH(2-) + NH4(+) + pyruvate in the intracellular. L-Alanine:NAD+ oxidoreductase (deaminating) (EC 1.4.1.1), encoded by Bpet4350.
- 2 H(+) + NADH(2-) + succinate(2-) <-> 4-oxobutanoate + H2O + NAD(+) in the intracellular. Succinate-semialdehyde:NAD+ oxidoreductase (EC 1.2.1.16, 1.2.1.24), encoded by Bpet0472 or Bpet2435 or Bpet3404 or Bpet4942.
- 2 H2O + (S)-1-pyrroline-5-carboxylate + NAD(+) <-> H(+) + NADH(2-) + L-glutamate in the intracellular. (S)-1-pyrroline-5-carboxylate:NAD+ oxidoreductase (EC 1.5.1.-, 1.5.1.12), encoded by Bpet2655.
- H(+) + L-glutamine zwitterion + ADP + phosphate <-> NH4(+) + ATP + L-glutamate in the intracellular. L-Glutamate:ammonia ligase (ADP-forming) (EC 6.3.1.2), encoded by Bpet2274 or MetaCyc_GJBO_2302_MONOMER.
- 2 H2O + (S)-1-pyrroline-5-carboxylate + NADP(+) <-> H(+) + NADPH + L-glutamate in the intracellular. (S)-1-pyrroline-5-carboxylate:NADP+ oxidoreductase (EC 1.5.1.12), encoded by Bpet2655 or MetaCyc_GJBO_2683_MONOMER.
- L-glutamine zwitterion + beta-D-fructofuranose 6-phosphate(2-) <-> 2-ammonio-2-deoxy-D-glucopyranose 6-phosphate(1-) + L-glutamate in the intracellular. L-glutamine:D-fructose-6-phosphate isomerase (deaminating) (EC 2.6.1.16), encoded by Bpet0186 or MetaCyc_GJBO_187_MONOMER.
- H2O + L-glutamine zwitterion <-> NH4(+) + L-glutamate in the intracellular. L-Glutamine amidohydrolase (EC 1.4.1.13, 1.4.7.1, 3.5.1.2, 3.5.1.38, 4.3.3.6, 6.3.5.4, 6.3.5.5), encoded by Bpet2274 or MetaCyc_GJBO_153_MONOMER or MetaCyc_GJBO_154_MONOMER or MetaCyc_GJBO_1344_MONOMER or MetaCyc_GJBO_3596_MONOMER or MetaCyc_GJBO_3597_MONOMER or MetaCyc_GJBO_4089_MONOMER.
- 2 H(+) + succinate(2-) + NADPH <-> 4-oxobutanoate + H2O + NADP(+) in the intracellular. Succinate-semialdehyde:NADP+ oxidoreductase (EC 1.2.1.16, 1.2.1.79), encoded by Bpet0472 or Bpet2435 or Bpet3404 or Bpet4942 or MetaCyc_GJBO_475_MONOMER or MetaCyc_GJBO_3451_MONOMER.
- pyruvate + L-aspartate(1-) <-> L-alanine zwitterion + oxaloacetate in the intracellular. L-alanine:oxaloacetate aminotransferase (EC 2.6.1.12), encoded by Bpet4350.
- H(+) + diphosphate(3-) + AMP + (N(omega)-L-arginino)succinate(1-) <-> L-citrulline zwitterion + ATP + L-aspartate(1-) in the intracellular. L-Citrulline:L-aspartate ligase (AMP-forming) (EC 6.3.4.5), encoded by Bpet2689 or MetaCyc_GJBO_2717_MONOMER.
- L-argininium(1+) + fumarate(2-) <-> (N(omega)-L-arginino)succinate(1-) in the intracellular. 2-(Nomega-L-arginino)succinate arginine-lyase (fumarate-forming) (EC 4.3.2.1), encoded by Bpet2870 or Bpet3880 or MetaCyc_GJBO_3939_MONOMER or MetaCyc_GJBO_2904_MONOMER.